One subsystem of iAL1080 - Vreelandella boliviensis LC1 genome-scale metabolic model (liandut/iAL1080_ModelQCer), a genome-scale metabolic model of Vreelandella boliviensis LC1: 5 reactions and 7 genes.
The model file names no subsystems; reactions are grouped by the subsystem or pathway that their identifiers have in BiGG, VMH, KEGG or MetaCyc, so a group may be only a fragment of its pathway.

1. 2-dehydro-3-deoxy-phosphogluconate aldolase, EC 4.1.3.16, 4.1.3.42, 4.1.2.14
   4 Hydroxy 2 oxoglutarate <-> Glyoxylate + Pyruvate  (cytosol)
   Genes: EHJ92135_1
   Rhea 18169, 18170; KEGG R00470; MetaNetX MNXR97219

2. Glyoxylate oxidase, EC 1.2.1.3
   Glyoxylate + H2O + NAD+ -> 2 H+ + NADH + Oxalate  (cytosol)
   Genes: EHJ94867_1
   MetaNetX MNXR100304

3. Glycolate oxidase, EC 1.1.3.15, 1.1.99.14, 1.1.99.39
   Glycolate + O2 -> Glyoxylate + Hydrogen peroxide  (cytosol)
   Genes: EHJ92332_1 or (EHJ92882_1 and EHJ92883_1 and EHJ92884_1)
   Rhea 25311, 25312; KEGG R00475; MetaNetX MNXR100338

4. Glycine oxidase, EC 1.4.3.19, 1.4.3.3
   Glycine + H2O + O2 -> Glyoxylate + Hydrogen peroxide + Ammonium  (cytosol)
   Genes: EHJ93044_1
   Rhea 11532, 11533; KEGG R00366; MetaNetX MNXR100352

5. (3R)-3-Hydroxybutanoyl-CoA hydro-lyase, EC 4.2.1.55, 2.2.1.6
   (R)-3-Hydroxybutyryl-CoA <-> Crotonoyl-CoA + H2O  (cytosol)
   MetaNetX MNXR94890

Subsystem: Glyoxylate and dicarboxylate metabolism